# Base excision repair - Stenotrophomonas sp. ASS1
KEGG pathway stes03410
Organism: Stenotrophomonas sp. ASS1 (Prokaryotes > Bacteria > other Gammaproteobacteria > Stenotrophomonas)
Derived from the reference map by orthology, which does not show that the pathway is active here.
Class: Genetic Information Processing > Replication and repair

[Genes]
- nth (MG068_06600): endonuclease III [K10773; EC 3.2.2.-, 4.2.99.18]
- MG068_18975: uracil-DNA glycosylase [K03648; EC 3.2.2.27]
- mutY (MG068_07905): A/G-specific adenine glycosylase [K03575; EC 3.2.2.31]
- MG068_11080: DNA-3-methyladenine glycosylase [K03652; EC 3.2.2.21]
- MG068_00205: bifunctional DNA-formamidopyrimidine glycosylase/DNA-(apurinic or apyrimidinic site) lyase [K10563; EC 3.2.2.23, 4.2.99.18]
- MG068_06085: DNA-3-methyladenine glycosylase 2 family protein [K13529; EC 3.2.2.21]
- MG068_04680: DNA-3-methyladenine glycosylase I [K01246; EC 3.2.2.20]
- MG068_02460: DUF4130 domain-containing protein [K21929; EC 3.2.2.27]
- xth (MG068_01465): exodeoxyribonuclease III [K01142; EC 3.1.11.2]
- xth (MG068_20575): exodeoxyribonuclease III [K01142; EC 3.1.11.2]
- MG068_20425: DNA polymerase I [K02335; EC 2.7.7.7]
- recJ (MG068_09695): single-stranded-DNA-specific exonuclease RecJ [K07462; EC 3.1.-.-]
- MG068_13365: NAD-dependent DNA ligase LigA [K01972; EC 6.5.1.2]
